pyrimidine deoxyribonucleotides de novo biosynthesis III in Ruminococcaceae bacterium D16
Subsystem of Generated by homology with MetaCyc database (JunGeng/Microbiota-D3), a genome-scale metabolic model of Ruminococcaceae bacterium D16. It holds 3 reactions and 2 genes.

- dUTP + H2O -> dUMP + diphosphate + H+ in the system. dUTP diphosphatase;dUTP pyrophosphohydrolase;deoxyuridine 5'-triphosphate nucleotidohydrolase;deoxyuridine triphosphatase (EC 3.6.1.23, 3.6.1.9), encoded by WP_008981269.1. Rhea 10249; KEGG R02100.
- ATP + dTDP -> ADP + dTTP in the system. dTDP kinase (EC 2.7.4.6), encoded by WP_040649803.1. Rhea 27683; KEGG R02093.
- ATP + dCDP -> ADP + dCTP in the system. dCDP kinase (EC 2.7.4.6), encoded by WP_040649803.1. Rhea 27679; KEGG R02326.

Genes: WP_008981269.1, WP_040649803.1